One carbon pool by folate in Corynebacterium ulcerans FRC58
Subsystem of 1408268.58 (emmamglass/PATHGENN), a genome-scale metabolic model of Corynebacterium ulcerans FRC58. It holds 15 reactions and 13 genes.
The model file names no subsystems; reactions are grouped by the subsystem or pathway that their identifiers have in BiGG, VMH, KEGG or MetaCyc, so a group may be only a fragment of its pathway.
Gene identifiers with a prefix, such as naj:B1756_10535, appear to be sequence matches in KEGG and can belong to other species.

1. RXN-6321, EC 2.1.2.10
   5-Formyltetrahydrofolate + H+ -> 5-10-Methenyltetrahydrofolate + H2O  (cytosol)
   Genes: naj:B1756_10535 or cuq:Cul210931_1512

2. N2-Formyl-N1-(5-phospho-D-ribosyl)glycinamide formyltransferase, EC 2.1.2.2
   N-Formyl-GAR + 2 H+ + Tetrahydrofolate <-> GAR + H2O + 5-10-Methenyltetrahydrofolate  (cytosol)
   Genes: cue:CULC0102_2060 or cue:CULC0102_0799

3. Methenyltetrahydrofolate Cyclohydrolase, EC 3.5.4.9
   H+ + 10-Formyltetrahydrofolate <-> H2O + 5-10-Methenyltetrahydrofolate  (cytosol)
   Genes: cuc:CULC809_00493

4. Methylenetetrahydrofolate Dehydrogenase (Nadp+), EC 1.5.1.5
   NADPH + 5-10-Methenyltetrahydrofolate <-> NADP + 5-10-Methylenetetrahydrofolate  (cytosol)
   Genes: cuc:CULC809_00493

5. 5-Methyltetrahydrofolate:Nad+ Oxidoreductase, EC 1.5.1.20
   NADH + H+ + 5-10-Methylenetetrahydrofolate <-> NAD + 5-Methyltetrahydrofolate  (cytosol)
   Genes: cuq:Cul210931_1481 or bbar:RHAL1_02630

6. 5,10-methylenetetrahydrofolate reductase (FADH)-(NADP), EC 1.5.1.20
   NADPH + H+ + 5-10-Methylenetetrahydrofolate <-> NADP + 5-Methyltetrahydrofolate  (cytosol)
   Genes: cuq:Cul210931_1481 or bbar:RHAL1_02630

7. 5-Formyltetrahydrofolate Cyclo-Ligase, EC 6.3.3.2
   ATP + 5-Formyltetrahydrofolate -> ADP + Phosphate + 5-10-Methenyltetrahydrofolate  (cytosol)
   Genes: thep:DYI95_002260 or cuq:Cul210931_0711

8. 10-Formyltetrahydrofolate:L-methionyl-tRNA N-formyltransferase, EC 2.1.2.9
   L-Methionyl-tRNA + 10-Formyltetrahydrofolate <-> N-Formylmethionyl-tRNA + H+ + Tetrahydrofolate  (cytosol)
   Genes: thef:E1B22_08265 or cuc:CULC809_01221

9. Formate--Tetrahydrofolate Ligase, EC 6.3.4.3
   ATP + Formate + Tetrahydrofolate <-> ADP + Phosphate + 10-Formyltetrahydrofolate  (cytosol)
   Genes: cue:CULC0102_1224

10. 5,6,7,8-Tetrahydrofolate:Nadp+ Oxidoreductase, EC 1.5.1.3
   Folate + 2 NADPH + 2 H+ <-> 2 NADP + Tetrahydrofolate  (cytosol)
   Genes: cuq:Cul210931_0679

11. 5,6,7,8-tetrahydrofolate:NADP+ oxidoreductase, EC 1.5.1.3
   NADP + Tetrahydrofolate <-> NADPH + H+ + Dihydrofolate  (cytosol)
   Genes: cuq:Cul210931_0679

12. Dihydrofolate:NAD+ oxidoreductase, EC 1.5.1.3
   NAD + Dihydrofolate <-> NADH + H+ + Folate  (cytosol)
   Genes: cuq:Cul210931_0679

13. 5,6,7,8-Tetrahydrofolate:NAD+ oxidoreductase, EC 1.5.1.3
   2 NAD + Tetrahydrofolate <-> 2 NADH + 2 H+ + Folate  (cytosol)
   Genes: cuq:Cul210931_0679

14. Dihydrofolate:NADP+ oxidoreductase, EC 1.5.1.3
   NADP + Dihydrofolate <-> NADPH + H+ + Folate  (cytosol)
   Genes: cuq:Cul210931_0679

15. 5,6,7,8-Tetrahydrofolate:NAD+ oxidoreductase, EC 1.5.1.3
   NADH + H+ + Dihydrofolate <-> NAD + Tetrahydrofolate  (cytosol)
   Genes: cuq:Cul210931_0679